Glycerophospholipid metabolism in an organism or community that the file does not name
Subsystem of SRR9220338.asm1 (Gibbons-Lab/2021_microbiome_course_data), a genome-scale metabolic model of an organism or community that the file does not name. It holds 161 reactions and 29 genes.
The model file names no subsystems; reactions are grouped by the subsystem or pathway that their identifiers have in BiGG, VMH, KEGG or MetaCyc, so a group may be only a fragment of its pathway.

- 2-Acyl-sn-glycero-3-phosphoglycerol (n-C16:1) + Cis-hexadec-9-enoyl-[acyl-carrier protein] (n-C16:1) -> Acyl carrier protein + Phosphatidylglycerol (dihexadec-9-enoyl, n-C16:1) in the cytosol. 2 acyl acyl carrier protein glycerophospho glycerol acyltransferase  n C160, encoded by k141_230_38.
- 2-Acyl-sn-glycero-3-phosphoethanolamine (n-C16:1) + Cis-hexadec-9-enoyl-[acyl-carrier protein] (n-C16:1) -> Acyl carrier protein + Phosphatidylethanolamine (dihexadec-9enoyl, n-C16:1) in the cytosol. 2 acyl acyl carrier protein glycerophospho glycerol acyltransferase  n C160, encoded by k141_230_38.
- 2-Acyl-sn-glycero-3-phosphoethanolamine (n-C14:0) + ATP + Tetradecanoate (n-C14:0) -> AMP + Phosphatidylethanolamine (ditetradecanoyl, n-C14:0) + Diphosphate in the cytosol. 2-acyl-glycerophospho-ethanolamine acyltransferase (n-C14:0), encoded by k141_230_37.
- 2-Acyl-sn-glycero-3-phosphoethanolamine (n-C16:0) + ATP + Hexadecanoate (n-C16:0) -> AMP + Phosphatidylethanolamine (dihexadecanoyl, n-C16:0) + Diphosphate in the cytosol. 2-acyl-glycerophospho-ethanolamine acyltransferase (n-C16:0) (EC 2.3.1.40), encoded by k141_230_37.
- 2-Acyl-sn-glycero-3-phosphoethanolamine (n-C18:0) + ATP + Octadecanoate (n-C18:0) -> AMP + Phosphatidylethanolamine (dioctadecanoyl, n-C18:0) + Diphosphate in the cytosol. 2-acyl-glycerophospho-ethanolamine acyltransferase (n-C18:0) (EC 2.3.1.40), encoded by k141_230_37.
- 2-Acyl-sn-glycero-3-phosphoethanolamine (n-C18:1) + ATP + Octadecenoate (n-C18:1) -> AMP + Phosphatidylethanolamine (dioctadec-11-enoyl, n-C18:1) + Diphosphate in the cytosol. 2-acyl-glycerophospho-ethanolamine acyltransferase (n-C18:1), encoded by k141_230_37.
- 2-Acyl-sn-glycero-3-phosphoglycerol (n-C14:0) + ATP + Tetradecanoate (n-C14:0) -> AMP + Phosphatidylglycerol (ditetradecanoyl, n-C14:0) + Diphosphate in the cytosol. 2-acyl-glycerophospho-glycerol acyltransferase (n-C14:0), encoded by k141_230_37.
- 2-Acyl-sn-glycero-3-phosphoglycerol (n-C16:0) + ATP + Hexadecanoate (n-C16:0) -> AMP + Phosphatidylglycerol (dihexadecanoyl, n-C16:0) + Diphosphate in the cytosol. 2-acyl-glycerophospho-glycerol acyltransferase (n-C16:0), encoded by k141_230_37.
- 2-Acyl-sn-glycero-3-phosphoglycerol (n-C18:0) + ATP + Octadecanoate (n-C18:0) -> AMP + Phosphatidylglycerol (dioctadecanoyl, n-C18:0) + Diphosphate in the cytosol. 2-acyl-glycerophospho-glycerol acyltransferase (n-C18:0), encoded by k141_230_37.
- 2-Acyl-sn-glycero-3-phosphoglycerol (n-C18:1) + ATP + Octadecenoate (n-C18:1) -> AMP + Phosphatidylglycerol (dioctadec-11-enoyl, n-C18:1) + Diphosphate in the cytosol. 2-acyl-glycerophospho-glycerol acyltransferase (n-C18:1), encoded by k141_230_37.
- Dodecanoyl-ACP (n-C12:0ACP) + H+ + Phosphate -> Acyl carrier protein + Dodecanoly-phosphate (n-C12:0) in the cytosol. Acyl-(acyl carrier protein):phosphate acyltransferase (C12:0), encoded by k141_233_55 or (k141_233_51 and k141_233_55).
- Dodecanoly-phosphate (n-C12:0) + Glycerol 3-phosphate -> 1-dodecanoyl-sn-glycerol 3-phosphate + H+ + Phosphate in the cytosol. Acyl-phosphate:glycerol-3-phosphate acyltransferase (C12:0), encoded by k141_79_20.
- 1-dodecanoyl-sn-glycerol 3-phosphate + Dodecanoyl-ACP (n-C12:0ACP) -> Acyl carrier protein + 1,2-didodecanoyl-sn-glycerol 3-phosphate in the cytosol. 1-tetradecanoyl-sn-glycerol 3-phosphate O-acyltransferase (n-C12:0) (EC 2.3.1.51), encoded by k141_244_2.
- CTP + H+ + 1,2-didodecanoyl-sn-glycerol 3-phosphate -> CDP-1,2-didodecanoylglycerol + Diphosphate in the cytosol. CDP-diacylglycerol synthetase (n-C12:0) (EC 2.7.7.41), encoded by k141_2_3 or k141_31_41.
- CDP-1,2-didodecanoylglycerol + H2O -> CMP + 2 H+ + 1,2-didodecanoyl-sn-glycerol 3-phosphate in the cytosol. CDP-Diacylglycerol pyrophostatase (n-C12:0) (EC 3.6.1.26), encoded by k141_20_55.
- H2O + 1,2-didodecanoyl-sn-glycerol 3-phosphate -> 1,2-Diacyl-sn-glycerol (didodecanoyl, n-C12:0) + Phosphate in the cytosol. Phosphatidate phosphatase (n-C12:0), encoded by k141_256_24.
- 1,2-Diacyl-sn-glycerol (didodecanoyl, n-C12:0) + ATP -> ADP + H+ + 1,2-didodecanoyl-sn-glycerol 3-phosphate in the cytosol. Diacylglycerol kinase (n-C12:0), encoded by k141_235_18.
- CDP-1,2-didodecanoylglycerol + Glycerol 3-phosphate -> CMP + H+ + Phosphatidylglycerophosphate (didodecanoyl, n-C12:0) in the cytosol. Phosphatidylglycerol synthase (n-C12:0) (EC 2.7.8.5), encoded by k141_123_214.
- H2O + Phosphatidylglycerophosphate (didodecanoyl, n-C12:0) -> Phosphatidylglycerol (didodecanoyl, n-C12:0) + Phosphate in the cytosol. Phosphatidylglycerol phosphate phosphatase (n-C14:0) (EC 3.1.3.27), encoded by k141_223_29 or k141_256_24.
- CDP-1,2-didodecanoylglycerol + L-Serine -> CMP + H+ + Phosphatidylserine (didodecanoyl, n-C12:0) in the cytosol. Phosphatidylserine syntase (n-C12:0) (EC 2.7.8.8), encoded by k141_240_66.
- H+ + Phosphatidylserine (didodecanoyl, n-C12:0) -> CO2 + Phosphatidylethanolamine (didodecanoyl, n-C12:0) in the cytosol. Phosphatidylserine decarboxylase (n-C12:0) (EC 4.1.1.65), encoded by k141_48_41.
- Dodecanoly-phosphate (n-C12:0) + H2O -> Dodecanoate (n-C12:0) + 2 H+ + Phosphate in the cytosol. Acylphosphatase (C12:0), encoded by k141_233_158.
- 2-Acyl-sn-glycero-3-phosphoethanolamine (n-C12:0) + ATP + Dodecanoate (n-C12:0) -> AMP + Phosphatidylethanolamine (didodecanoyl, n-C12:0) + Diphosphate in the cytosol. 2-acyl-glycerophospho-ethanolamine acyltransferase (n-C12:0), encoded by k141_230_37.
- 2-Acyl-sn-glycero-3-phosphoglycerol (n-C12:0) + ATP + Dodecanoate (n-C12:0) -> AMP + Phosphatidylglycerol (didodecanoyl, n-C12:0) + Diphosphate in the cytosol. 2-acyl-glycerophospho-glycerol acyltransferase (n-C12:0), encoded by k141_230_37.
- H+ + Phosphate + Cis-tetradec-7-enoyl-[acyl-carrier protein] (n-C14:1) -> Acyl carrier protein + Tetradecanoyl-phosphate (n-C14:1) in the cytosol. Acyl-(acyl carrier protein):phosphate acyltransferase (C14:1), encoded by k141_233_55 or (k141_233_51 and k141_233_55).
- Glycerol 3-phosphate + Tetradecanoyl-phosphate (n-C14:1) -> 1-tetradec-7-enoyl-sn-glycerol 3-phosphate + H+ + Phosphate in the cytosol. Acyl-phosphate:glycerol-3-phosphate acyltransferase (C14:1), encoded by k141_79_20.
- 1-tetradec-7-enoyl-sn-glycerol 3-phosphate + Cis-tetradec-7-enoyl-[acyl-carrier protein] (n-C14:1) -> Acyl carrier protein + 1,2-ditetradec-7-enoyl-sn-glycerol 3-phosphate in the cytosol. 1-tetradec-7-enoyl-sn-glycerol 3-phosphate O-acyltransferase (n-C14:1) (EC 2.3.1.51), encoded by k141_244_2.
- CTP + H+ + 1,2-ditetradec-7-enoyl-sn-glycerol 3-phosphate -> CDP-1,2-ditetradec-7-enoylglycerol + Diphosphate in the cytosol. CDP-diacylglycerol synthetase (n-C14:1) (EC 2.7.7.41), encoded by k141_2_3 or k141_31_41.
- CDP-1,2-ditetradec-7-enoylglycerol + H2O -> CMP + 2 H+ + 1,2-ditetradec-7-enoyl-sn-glycerol 3-phosphate in the cytosol. CDP-Diacylglycerol pyrophostatase (n-C14:1) (EC 3.6.1.26), encoded by k141_20_55.
- H2O + 1,2-ditetradec-7-enoyl-sn-glycerol 3-phosphate -> 1,2-Diacyl-sn-glycerol (ditetradec-7-enoyl, n-C14:1) + Phosphate in the cytosol. Phosphatidate phosphatase (n-C14:1), encoded by k141_256_24.
- 1,2-Diacyl-sn-glycerol (ditetradec-7-enoyl, n-C14:1) + ATP -> ADP + H+ + 1,2-ditetradec-7-enoyl-sn-glycerol 3-phosphate in the cytosol. Diacylglycerol kinase (n-C14:1), encoded by k141_235_18.
- CDP-1,2-ditetradec-7-enoylglycerol + Glycerol 3-phosphate -> CMP + H+ + Phosphatidylglycerophosphate (ditetradec-7-enoyl, n-C14:1) in the cytosol. Phosphatidylglycerol synthase (n-C14:1), encoded by k141_123_214.
- H2O + Phosphatidylglycerophosphate (ditetradec-7-enoyl, n-C14:1) -> Phosphatidylglycerol (ditetradec-7-enoyl, n-C14:1) + Phosphate in the cytosol. Phosphatidylglycerol phosphate phosphatase (n-C14:1), encoded by k141_223_29 or k141_256_24.
- CDP-1,2-ditetradec-7-enoylglycerol + L-Serine -> CMP + H+ + Phosphatidylserine (ditetradec-7-enoyl, n-C14:1) in the cytosol. Phosphatidylserine syntase (n-C14:1), encoded by k141_240_66.
- H+ + Phosphatidylserine (ditetradec-7-enoyl, n-C14:1) -> CO2 + Phosphatidylethanolamine (ditetradec-7-enoyl, n-C14:1) in the cytosol. Phosphatidylserine decarboxylase (n-C14:1), encoded by k141_48_41.
- H2O + Tetradecanoyl-phosphate (n-C14:1) -> 2 H+ + Phosphate + Tetradecenoate (n-C14:1) in the cytosol. Acylphosphatase (C14:1), encoded by k141_233_158.
- 2-Acyl-sn-glycero-3-phosphoethanolamine (n-C14:1) + ATP + Tetradecenoate (n-C14:1) -> AMP + Phosphatidylethanolamine (ditetradec-7-enoyl, n-C14:1) + Diphosphate in the cytosol. 2-acyl-glycerophospho-ethanolamine acyltransferase (n-C14:1), encoded by k141_230_37.
- 2-Acyl-sn-glycero-3-phosphoglycerol (n-C14:1) + ATP + Tetradecenoate (n-C14:1) -> AMP + Phosphatidylglycerol (ditetradec-7-enoyl, n-C14:1) + Diphosphate in the cytosol. 2-acyl-glycerophospho-glycerol acyltransferase (n-C14:1), encoded by k141_230_37.
- H+ + Cis-hexadec-9-enoyl-[acyl-carrier protein] (n-C16:1) + Phosphate -> Acyl carrier protein + Hexadecanoyl-phosphate (n-C16:1) in the cytosol. Acyl-(acyl carrier protein):phosphate acyltransferase (C16:1), encoded by k141_233_55 or (k141_233_51 and k141_233_55).
- Glycerol 3-phosphate + Hexadecanoyl-phosphate (n-C16:1) -> 1-hexadec-9-enoyl-sn-glycerol 3-phosphate + H+ + Phosphate in the cytosol. Acyl-phosphate:glycerol-3-phosphate acyltransferase (C16:1), encoded by k141_79_20.
- 1-hexadec-9-enoyl-sn-glycerol 3-phosphate + Cis-hexadec-9-enoyl-[acyl-carrier protein] (n-C16:1) -> Acyl carrier protein + 1,2-dihexadec-9-enoyl-sn-glycerol 3-phosphate in the cytosol. 1-hexadec-7-enoyl-sn-glycerol 3-phosphate O-acyltransferase (n-C16:1) (EC 2.3.1.51), encoded by k141_244_2.
- CTP + H+ + 1,2-dihexadec-9-enoyl-sn-glycerol 3-phosphate -> CDP-1,2-dihexadec-9-enoylglycerol + Diphosphate in the cytosol. CDP-diacylglycerol synthetase (n-C16:1) (EC 2.7.7.41), encoded by k141_2_3 or k141_31_41.
- CDP-1,2-dihexadec-9-enoylglycerol + H2O -> CMP + 2 H+ + 1,2-dihexadec-9-enoyl-sn-glycerol 3-phosphate in the cytosol. CDP-Diacylglycerol pyrophostatase (n-C16:1) (EC 3.6.1.26), encoded by k141_20_55.
- H2O + 1,2-dihexadec-9-enoyl-sn-glycerol 3-phosphate -> 1,2-Diacyl-sn-glycerol (dihexadec-9-enoyl, n-C16:1) + Phosphate in the cytosol. Phosphatidate phosphatase (n-C16:1), encoded by k141_256_24.
- 1,2-Diacyl-sn-glycerol (dihexadec-9-enoyl, n-C16:1) + ATP -> ADP + H+ + 1,2-dihexadec-9-enoyl-sn-glycerol 3-phosphate in the cytosol. Diacylglycerol kinase (n-C16:1), encoded by k141_235_18.
- CDP-1,2-dihexadec-9-enoylglycerol + Glycerol 3-phosphate -> CMP + H+ + Phosphatidylglycerophosphate (dihexadec-9-enoyl, n-C16:1) in the cytosol. Phosphatidylglycerol synthase (n-C16:1) (EC 2.7.8.5), encoded by k141_123_214.
- H2O + Phosphatidylglycerophosphate (dihexadec-9-enoyl, n-C16:1) -> Phosphatidylglycerol (dihexadec-9-enoyl, n-C16:1) + Phosphate in the cytosol. Phosphatidylglycerol phosphate phosphatase (n-C16:1) (EC 3.1.3.27), encoded by k141_223_29 or k141_256_24.
- CDP-1,2-dihexadec-9-enoylglycerol + L-Serine -> CMP + H+ + Phosphatidylserine (dihexadec-9-enoyl, n-C16:1) in the cytosol. Phosphatidylserine syntase (n-C16:1) (EC 2.7.8.8), encoded by k141_240_66.
- H+ + Phosphatidylserine (dihexadec-9-enoyl, n-C16:1) -> CO2 + Phosphatidylethanolamine (dihexadec-9enoyl, n-C16:1) in the cytosol. Phosphatidylserine decarboxylase (n-C16:1) (EC 4.1.1.65), encoded by k141_48_41.
- H2O + Hexadecanoyl-phosphate (n-C16:1) -> 2 H+ + Hexadecenoate (n-C16:1) + Phosphate in the cytosol. Acylphosphatase (C16:1), encoded by k141_233_158.
- 2-Acyl-sn-glycero-3-phosphoethanolamine (n-C16:1) + ATP + Hexadecenoate (n-C16:1) -> AMP + Phosphatidylethanolamine (dihexadec-9enoyl, n-C16:1) + Diphosphate in the cytosol. 2-acyl-glycerophospho-ethanolamine acyltransferase (n-C16:1), encoded by k141_230_37.
- 2-Acyl-sn-glycero-3-phosphoglycerol (n-C16:1) + ATP + Hexadecenoate (n-C16:1) -> AMP + Phosphatidylglycerol (dihexadec-9-enoyl, n-C16:1) + Diphosphate in the cytosol. 2-acyl-glycerophospho-glycerol acyltransferase (n-C16:1), encoded by k141_230_37.
- Acetol cytosol + H+ + NADH -> (R)-Propane-1,2-diol + NAD+ in the cytosol. Aldose reductase (acetol), encoded by k141_20_24.
- Sn-Glycero-3-phosphocholine + H2O -> Choline + Glycerol 3-phosphate + H+ in the cytosol. Glycerophosphodiester phosphodiesterase (Glycerophosphocholine) (EC 3.1.4.2, 3.1.4.46), encoded by k141_107_38 or k141_145_107.
- Dodecanoyl-ACP (n-C12:0ACP) + Glycerol 3-phosphate -> 1-dodecanoyl-sn-glycerol 3-phosphate + Acyl carrier protein in the cytosol. Glycerol-3-phosphate acyltransferase (C12:0) (EC 2.3.1.15), encoded by k141_233_55 or k141_235_17 or (k141_233_51 and k141_235_17).
- Glycerol 3-phosphate + Cis-tetradec-7-enoyl-[acyl-carrier protein] (n-C14:1) -> 1-tetradec-7-enoyl-sn-glycerol 3-phosphate + Acyl carrier protein in the cytosol. Glycerol-3-phosphate acyltransferase (C14:1) (EC 2.3.1.15), encoded by k141_235_17 or (k141_233_51 and k141_235_17).
- Glycerol 3-phosphate + Cis-hexadec-9-enoyl-[acyl-carrier protein] (n-C16:1) -> 1-hexadec-9-enoyl-sn-glycerol 3-phosphate + Acyl carrier protein in the cytosol. Glycerol-3-phosphate acyltransferase (C16:1) (EC 2.3.1.15), encoded by k141_233_55 or k141_235_17 or (k141_233_51 and k141_235_17).
- Dihydroxyacetone phosphate + H+ + NADH <-> Glycerol 3-phosphate + NAD+ in the cytosol. Glycerol 3 phosphate dehydrogenase  NAD (EC 1.1.1.8, 1.1.1.94), encoded by k141_156_55.
- Glycerol 3-phosphate + Menaquinone 7 -> Dihydroxyacetone phosphate + Menaquinol 7 in the cytosol. Glycerol 3 phosphate dehydrogenase  menaquinone 7, encoded by k141_145_83.
- CDP-1,2-ditetradecanoylglycerol + Glycerol 3-phosphate -> CMP + H+ + Phosphatidylglycerophosphate (ditetradecanoyl, n-C14:0) in the cytosol. Phosphatidylglycerol synthase (n-C14:0), encoded by k141_123_214.
- H2O + Phosphatidylglycerophosphate (ditetradecanoyl, n-C14:0) -> Phosphatidylglycerol (ditetradecanoyl, n-C14:0) + Phosphate in the cytosol. Phosphatidylglycerol phosphate phosphatase (n-C14:0), encoded by k141_223_29 or k141_256_24.
- CDP-1,2-dihexadecanoylglycerol + Glycerol 3-phosphate -> CMP + H+ + Phosphatidylglycerophosphate (dihexadecanoyl, n-C16:0) in the cytosol. Phosphatidylglycerol synthase (n-C16:0) (EC 2.7.8.5), encoded by k141_123_214.
- H2O + Phosphatidylglycerophosphate (dihexadecanoyl, n-C16:0) -> Phosphatidylglycerol (dihexadecanoyl, n-C16:0) + Phosphate in the cytosol. Phosphatidylglycerol phosphate phosphatase (n-C16:0) (EC 3.1.3.27), encoded by k141_223_29 or k141_256_24.
- CDP-1,2-dioctadecanoylglycerol + Glycerol 3-phosphate -> CMP + H+ + Phosphatidylglycerophosphate (dioctadecanoyl, n-C18:0) in the cytosol. Phosphatidylglycerol synthase (n-C18:0) (EC 2.7.8.5), encoded by k141_123_214.
- H2O + Phosphatidylglycerophosphate (dioctadecanoyl, n-C18:0) -> Phosphatidylglycerol (dioctadecanoyl, n-C18:0) + Phosphate in the cytosol. Phosphatidylglycerol phosphate phosphatase (n-C18:0) (EC 3.1.3.27), encoded by k141_223_29 or k141_256_24.
- CDP-1,2-dioctadec-11-enoylglycerol + Glycerol 3-phosphate -> CMP + H+ + Phosphatidylglycerophosphate (dioctadec-11-enoyl, n-C18:1) in the cytosol. Phosphatidylglycerol synthase (n-C18:1) (EC 2.7.8.5), encoded by k141_123_214.
- H2O + Phosphatidylglycerophosphate (dioctadec-11-enoyl, n-C18:1) -> Phosphatidylglycerol (dioctadec-11-enoyl, n-C18:1) + Phosphate in the cytosol. Phosphatidylglycerol phosphate phosphatase (n-C18:1) (EC 3.1.3.27), encoded by k141_223_29 or k141_256_24.
- Sn-Glycero-3-phosphocholine + H2O -> Choline + Glycerol 3-phosphate + H+ in the periplasm. Glycerophosphodiester phosphodiesterase (Glycerophosphocholine) (EC 3.1.4.2, 3.1.4.46), encoded by k141_107_38.
- Glycerophosphoserine + H2O -> Glycerol 3-phosphate + H+ + L-Serine in the cytosol. Glycerophosphodiester phosphodiesterase (Glycerophosphoserine) (EC 3.1.4.46), encoded by k141_107_38 or k141_145_107.
- Glycerophosphoserine + H2O -> Glycerol 3-phosphate + H+ + L-Serine in the periplasm. Glycerophosphodiester phosphodiesterase (Glycerophosphoserine) (EC 3.1.4.46), encoded by k141_107_38.
- Sn-Glycero-3-phospho-1-inositol + H2O -> Glycerol 3-phosphate + H+ + Myo-Inositol in the cytosol. Glycerophosphodiester phosphodiesterase (Glycerophosphoinositol) (EC 3.1.4.44), encoded by k141_107_38 or k141_145_107.
- Sn-Glycero-3-phospho-1-inositol + H2O -> Glycerol 3-phosphate + H+ + Myo-Inositol in the periplasm. Glycerophosphodiester phosphodiesterase (Glycerophosphoinositol) (EC 3.1.4.44), encoded by k141_107_38.
- 2-dodecanoyl-sn-glycerol 3-phosphate + H2O -> Dodecanoate (n-C12:0) + Glycerol 3-phosphate + 2 H+ in the cytosol. Lysophospholipase L2 (2-acylglycerophosphotidate, n-C12:0) (EC 3.1.1.5), encoded by k141_95_57.
- 2-tetradec-7-enoyl-sn-glycerol 3-phosphate + H2O -> Glycerol 3-phosphate + 2 H+ + Tetradecenoate (n-C14:1) in the cytosol. Lysophospholipase L2 (2-acylglycerophosphotidate, n-C14:1) (EC 3.1.1.5), encoded by k141_95_57.
- 2-hexadec-9-enoyl-sn-glycerol 3-phosphate + H2O -> Glycerol 3-phosphate + 2 H+ + Hexadecenoate (n-C16:1) in the cytosol. Lysophospholipase L2 (2-acylglycerophosphotidate, n-C16:1), encoded by k141_95_57.
- 2-Acyl-sn-glycero-3-phosphoethanolamine (n-C12:0) + H2O -> Dodecanoate (n-C12:0) + Sn-Glycero-3-phosphoethanolamine + H+ in the cytosol. Lysophospholipase L2 (2-acylglycerophosphoethanolamine, n-C12:0), encoded by k141_95_57.
- Sn-Glycero-3-phosphoethanolamine + H2O -> Ethanolamine + Glycerol 3-phosphate + H+ in the cytosol. Glycerophosphodiester phosphodiesterase (Glycerophosphoethanolamine) (EC 3.1.4.2, 3.1.4.46), encoded by k141_107_38 or k141_145_107.
- 2-Acyl-sn-glycero-3-phosphoethanolamine (n-C14:1) + H2O -> Sn-Glycero-3-phosphoethanolamine + H+ + Tetradecenoate (n-C14:1) in the cytosol. Lysophospholipase L2 (2-acylglycerophosphoethanolamine, n-C14:1), encoded by k141_95_57.
- 2-Acyl-sn-glycero-3-phosphoethanolamine (n-C16:1) + H2O -> Sn-Glycero-3-phosphoethanolamine + H+ + Hexadecenoate (n-C16:1) in the cytosol. Lysophospholipase L2 (2-acylglycerophosphoethanolamine, n-C16:1), encoded by k141_95_57.
- 2-Acyl-sn-glycero-3-phosphoglycerol (n-C12:0) + H2O -> Dodecanoate (n-C12:0) + Glycerophosphoglycerol + H+ in the cytosol. Lysophospholipase L2 (2-acylglycerophosphoglycerol, n-C12:0), encoded by k141_95_57.
- Glycerophosphoglycerol + H2O -> Glycerol 3-phosphate + Glycerol + H+ in the cytosol. Glycerophosphodiester phosphodiesterase (Glycerophosphoglycerol) (EC 3.1.4.46), encoded by k141_107_38 or k141_145_107.
- 2-Acyl-sn-glycero-3-phosphoglycerol (n-C14:1) + H2O -> Glycerophosphoglycerol + H+ + Tetradecenoate (n-C14:1) in the cytosol. Lysophospholipase L2 (2-acylglycerophosphoglycerol, n-C14:1), encoded by k141_95_57.
- 2-Acyl-sn-glycero-3-phosphoglycerol (n-C16:1) + H2O -> Glycerophosphoglycerol + H+ + Hexadecenoate (n-C16:1) in the cytosol. Lysophospholipase L2 (2-acylglycerophosphoglycerol, n-C16:1), encoded by k141_95_57.
- H2O + Phosphatidylglycerophosphate (didodecanoyl, n-C12:0) -> Phosphatidylglycerol (didodecanoyl, n-C12:0) + Phosphate in the periplasm. Phosphatidylglycerol phosphate phosphatase (periplasm, n-C14:0) (EC 3.1.3.27), encoded by k141_223_29 or k141_256_24.
- 2 Phosphatidylglycerol (didodecanoyl, n-C12:0) <-> Cardiolipin (tetradodecanoyl, n-C12:0) + Glycerol in the periplasm. Cardiolipin synthase (periplasmic, n-C12:0), encoded by k141_190_92 or k141_233_99 or k141_58_12.
- Cardiolipin (tetradodecanoyl, n-C12:0) + H2O -> H+ + 1,2-didodecanoyl-sn-glycerol 3-phosphate + Phosphatidylglycerol (didodecanoyl, n-C12:0) in the periplasm. Cardiolipin hydrolase (periplasm, n-C12:0), no gene assigned.
- H2O + 1,2-didodecanoyl-sn-glycerol 3-phosphate -> 2-dodecanoyl-sn-glycerol 3-phosphate + Dodecanoate (n-C12:0) in the periplasm. Phospholipase A1 (phosphatidate, n-C12:0) (periplasm) (EC 3.1.1.32), encoded by k141_95_53.
- H2O + 1,2-didodecanoyl-sn-glycerol 3-phosphate -> 1-dodecanoyl-sn-glycerol 3-phosphate + Dodecanoate (n-C12:0) + H+ in the periplasm. Phospholipase A2 (phosphatidate, n-C12:0) (periplasm) (EC 3.1.1.4), encoded by k141_95_53.
- 1-dodecanoyl-sn-glycerol 3-phosphate + H2O -> Dodecanoate (n-C12:0) + Glycerol 3-phosphate + H+ in the periplasm. Lysophospholipase L1 (2-acylglycerophosphotidate, n-C12:0) (periplasm) (EC 3.1.1.5), encoded by k141_237_14.
- H2O + Phosphatidylglycerol (didodecanoyl, n-C12:0) -> 2-Acyl-sn-glycero-3-phosphoglycerol (n-C12:0) + Dodecanoate (n-C12:0) + H+ in the periplasm. Phospholipase A1 (phosphatidylglycerol, n-C12:0) (periplasm), encoded by k141_95_53.
- H2O + Phosphatidylglycerol (didodecanoyl, n-C12:0) -> 1-Acyl-sn-glycero-3-phosphoglycerol (n-C12:0) + Dodecanoate (n-C12:0) + H+ in the periplasm. Phospholipase A2 (phosphatidylglycerol, n-C12:0) (periplasm), encoded by k141_95_53.
- 1-Acyl-sn-glycero-3-phosphoglycerol (n-C12:0) + H2O -> Dodecanoate (n-C12:0) + Glycerophosphoglycerol + H+ in the periplasm. Lysophospholipase L1 (2-acylglycerophosphoglycerol, n-C12:0) (periplasm), encoded by k141_237_14.
- Glycerophosphoglycerol + H2O -> Glycerol 3-phosphate + Glycerol + H+ in the periplasm. Glycerophosphodiester phosphodiesterase (Glycerophosphoglycerol) (EC 3.1.4.46), encoded by k141_107_38.
- 2 Phosphatidylglycerol (ditetradecanoyl, n-C14:0) <-> Cardiolipin (tetratetradecanoyl, n-C14:0) + Glycerol in the periplasm. Cardiolipin synthase (periplasmic, n-C14:0), encoded by k141_190_92 or k141_233_99 or k141_58_12.
- Cardiolipin (tetratetradecanoyl, n-C14:0) + H2O -> H+ + 1,2-ditetradecanoyl-sn-glycerol 3-phosphate + Phosphatidylglycerol (ditetradecanoyl, n-C14:0) in the periplasm. Cardiolipin hydrolase (periplasm, n-C14:0), no gene assigned.
- H2O + 1,2-ditetradecanoyl-sn-glycerol 3-phosphate -> 1,2-Diacyl-sn-glycerol (ditetradecanoyl, n-C14:0) + Phosphate in the periplasm. Phosphatidate phosphatase (periplasmic, n-C14:0), encoded by k141_256_24.
- H2O + Phosphatidylglycerol (ditetradecanoyl, n-C14:0) -> 2-Acyl-sn-glycero-3-phosphoglycerol (n-C14:0) + H+ + Tetradecanoate (n-C14:0) in the periplasm. Phospholipase A1 (phosphatidylglycerol, n-C14:0) (periplasm), encoded by k141_95_53.
- 2 Phosphatidylglycerol (ditetradec-7-enoyl, n-C14:1) <-> Cardiolipin (tetratetradec-7-enoyl, n-C14:1) + Glycerol in the periplasm. Cardiolipin synthase (periplasmic, n-C14:1), encoded by k141_190_92 or k141_233_99 or k141_58_12.
- Cardiolipin (tetratetradec-7-enoyl, n-C14:1) + H2O -> H+ + 1,2-ditetradec-7-enoyl-sn-glycerol 3-phosphate + Phosphatidylglycerol (ditetradec-7-enoyl, n-C14:1) in the periplasm. Cardiolipin hydrolase (periplasm, n-C14:1), no gene assigned.
- H2O + 1,2-ditetradec-7-enoyl-sn-glycerol 3-phosphate -> 2-tetradec-7-enoyl-sn-glycerol 3-phosphate + Tetradecenoate (n-C14:1) in the periplasm. Phospholipase A1 (phosphatidate, n-C14:1) (periplasm) (EC 3.1.1.32), encoded by k141_95_53.
- H2O + 1,2-ditetradec-7-enoyl-sn-glycerol 3-phosphate -> 1-tetradec-7-enoyl-sn-glycerol 3-phosphate + H+ + Tetradecenoate (n-C14:1) in the periplasm. Phospholipase A2 (phosphatidate, n-C14:1) (periplasm) (EC 3.1.1.4), encoded by k141_95_53.
- 1-tetradec-7-enoyl-sn-glycerol 3-phosphate + H2O -> Glycerol 3-phosphate + H+ + Tetradecenoate (n-C14:1) in the periplasm. Lysophospholipase L1 (2-acylglycerophosphotidate, n-C14:1) (periplasm) (EC 3.1.1.5), encoded by k141_237_14.
- H2O + Phosphatidylglycerol (ditetradec-7-enoyl, n-C14:1) -> 2-Acyl-sn-glycero-3-phosphoglycerol (n-C14:1) + H+ + Tetradecenoate (n-C14:1) in the periplasm. Phospholipase A1 (phosphatidylglycerol, n-C14:1) (periplasm), encoded by k141_95_53.
- H2O + Phosphatidylglycerol (ditetradec-7-enoyl, n-C14:1) -> 1-Acyl-sn-glycero-3-phosphoglycerol (n-C14:1) + H+ + Tetradecenoate (n-C14:1) in the periplasm. Phospholipase A2 (phosphatidylglycerol, n-C14:1) (periplasm), encoded by k141_95_53.
- 1-Acyl-sn-glycero-3-phosphoglycerol (n-C14:1) + H2O -> Glycerophosphoglycerol + H+ + Tetradecenoate (n-C14:1) in the periplasm. Lysophospholipase L1 (2-acylglycerophosphoglycerol, n-C14:1) (periplasm), encoded by k141_237_14.
- 2 Phosphatidylglycerol (dihexadecanoyl, n-C16:0) <-> Cardiolipin (tetrahexadecanoyl, n-C16:0) + Glycerol in the periplasm. Cardiolipin synthase (periplasmic, n-C16:0), encoded by k141_190_92 or k141_233_99 or k141_58_12.
- Cardiolipin (tetrahexadecanoyl, n-C16:0) + H2O -> H+ + 1,2-dihexadecanoyl-sn-glycerol 3-phosphate + Phosphatidylglycerol (dihexadecanoyl, n-C16:0) in the periplasm. Cardiolipin hydrolase (periplasm, n-C16:0), no gene assigned.
- H2O + 1,2-dihexadecanoyl-sn-glycerol 3-phosphate -> 1,2-Diacyl-sn-glycerol (dihexadecanoyl, n-C16:0) + Phosphate in the periplasm. Phosphatidate phosphatase (periplasmic, n-C16:0) (EC 3.1.3.4), encoded by k141_256_24.
- H2O + Phosphatidylglycerol (dihexadecanoyl, n-C16:0) -> 2-Acyl-sn-glycero-3-phosphoglycerol (n-C16:0) + H+ + Hexadecanoate (n-C16:0) in the periplasm. Phospholipase A1 (phosphatidylglycerol, n-C16:0) (periplasm), encoded by k141_95_53.
- 2 Phosphatidylglycerol (dihexadec-9-enoyl, n-C16:1) <-> Cardiolipin (tetrahexadec-9-enoyl, n-C16:1) + Glycerol in the periplasm. Cardiolipin synthase (periplasmic, n-C16:1), encoded by k141_190_92 or k141_233_99 or k141_58_12.
- Cardiolipin (tetrahexadec-9-enoyl, n-C16:1) + H2O -> H+ + 1,2-dihexadec-9-enoyl-sn-glycerol 3-phosphate + Phosphatidylglycerol (dihexadec-9-enoyl, n-C16:1) in the periplasm. Cardiolipin hydrolase (periplasm, n-C16:1), no gene assigned.
- H2O + 1,2-dihexadec-9-enoyl-sn-glycerol 3-phosphate -> 2-hexadec-9-enoyl-sn-glycerol 3-phosphate + Hexadecenoate (n-C16:1) in the periplasm. Phospholipase A1 (phosphatidate, n-C16:1) (periplasm), encoded by k141_95_53.
- H2O + 1,2-dihexadec-9-enoyl-sn-glycerol 3-phosphate -> 1-hexadec-9-enoyl-sn-glycerol 3-phosphate + H+ + Hexadecenoate (n-C16:1) in the periplasm. Phospholipase A2 (phosphatidate, n-C16:1) (periplasm), encoded by k141_95_53.
- 1-hexadec-9-enoyl-sn-glycerol 3-phosphate + H2O -> Glycerol 3-phosphate + H+ + Hexadecenoate (n-C16:1) in the periplasm. Lysophospholipase L1 (2-acylglycerophosphotidate, n-C16:1) (periplasm), encoded by k141_237_14.
- H2O + Phosphatidylglycerol (dihexadec-9-enoyl, n-C16:1) -> 2-Acyl-sn-glycero-3-phosphoglycerol (n-C16:1) + H+ + Hexadecenoate (n-C16:1) in the periplasm. Phospholipase A1 (phosphatidylglycerol, n-C16:1) (periplasm), encoded by k141_95_53.
- H2O + Phosphatidylglycerol (dihexadec-9-enoyl, n-C16:1) -> 1-Acyl-sn-glycero-3-phosphoglycerol (n-C16:1) + H+ + Hexadecenoate (n-C16:1) in the periplasm. Phospholipase A2 (phosphatidylglycerol, n-C16:1) (periplasm), encoded by k141_95_53.
- 1-Acyl-sn-glycero-3-phosphoglycerol (n-C16:1) + H2O -> Glycerophosphoglycerol + H+ + Hexadecenoate (n-C16:1) in the periplasm. Lysophospholipase L1 (2-acylglycerophosphoglycerol, n-C16:1) (periplasm), encoded by k141_237_14.
- 2 Phosphatidylglycerol (dioctadecanoyl, n-C18:0) <-> Cardiolipin (tetraoctadecanoyl, n-C18:0) + Glycerol in the periplasm. Cardiolipin synthase (periplasmic, n-C18:0), encoded by k141_190_92 or k141_233_99 or k141_58_12.
- Cardiolipin (tetraoctadecanoyl, n-C18:0) + H2O -> H+ + 1,2-dioctadecanoyl-sn-glycerol 3-phosphate + Phosphatidylglycerol (dioctadecanoyl, n-C18:0) in the periplasm. Cardiolipin hydrolase (periplasm, n-C18:0), no gene assigned.
- H2O + 1,2-dioctadecanoyl-sn-glycerol 3-phosphate -> 1,2-Diacyl-sn-glycerol (dioctadecanoyl, n-C18:0) + Phosphate in the periplasm. Phosphatidate phosphatase (periplasmic, n-C18:0), encoded by k141_256_24.
- H2O + Phosphatidylglycerol (dioctadecanoyl, n-C18:0) -> 2-Acyl-sn-glycero-3-phosphoglycerol (n-C18:0) + H+ + Octadecanoate (n-C18:0) in the periplasm. Phospholipase A1 (phosphatidylglycerol, n-C18:0) (periplasm), encoded by k141_95_53.
- 2 Phosphatidylglycerol (dioctadec-11-enoyl, n-C18:1) <-> Cardiolipin (tetraoctadec-11-enoyl, n-C18:1) + Glycerol in the periplasm. Cardiolipin synthase (periplasmic, n-C18:1), encoded by k141_190_92 or k141_233_99 or k141_58_12.
- Cardiolipin (tetraoctadec-11-enoyl, n-C18:1) + H2O -> H+ + 1,2-dioctadec-11-enoyl-sn-glycerol 3-phosphate + Phosphatidylglycerol (dioctadec-11-enoyl, n-C18:1) in the periplasm. Cardiolipin hydrolase (periplasm, n-C18:1), no gene assigned.
- H2O + 1,2-dioctadec-11-enoyl-sn-glycerol 3-phosphate -> 1,2-Diacyl-sn-glycerol (dioctadec-11-enoyl, n-C18:1) + Phosphate in the periplasm. Phosphatidate phosphatase (periplasmic, n-C18:1), encoded by k141_256_24.
- H2O + Phosphatidylglycerol (dioctadec-11-enoyl, n-C18:1) -> 2-Acyl-sn-glycero-3-phosphoglycerol (n-C18:1) + H+ + Octadecenoate (n-C18:1) in the periplasm. Phospholipase A1 (phosphatidylglycerol, n-C18:1) (periplasm), encoded by k141_95_53.
- H2O + Phosphatidylglycerophosphate (ditetradecanoyl, n-C14:0) -> Phosphatidylglycerol (ditetradecanoyl, n-C14:0) + Phosphate in the periplasm. Phosphatidylglycerol phosphate phosphatase (periplasm, n-C14:0), encoded by k141_223_29 or k141_256_24.
- H2O + Phosphatidylglycerophosphate (ditetradec-7-enoyl, n-C14:1) -> Phosphatidylglycerol (ditetradec-7-enoyl, n-C14:1) + Phosphate in the periplasm. Phosphatidylglycerol phosphate phosphatase (periplasm, n-C14:1), encoded by k141_223_29 or k141_256_24.
- H2O + Phosphatidylglycerophosphate (dihexadecanoyl, n-C16:0) -> Phosphatidylglycerol (dihexadecanoyl, n-C16:0) + Phosphate in the periplasm. Phosphatidylglycerol phosphate phosphatase (periplasm, n-C16:0) (EC 3.1.3.27), encoded by k141_223_29 or k141_256_24.
- H2O + Phosphatidylglycerophosphate (dihexadec-9-enoyl, n-C16:1) -> Phosphatidylglycerol (dihexadec-9-enoyl, n-C16:1) + Phosphate in the periplasm. Phosphatidylglycerol phosphate phosphatase (periplasm, n-C16:1) (EC 3.1.3.27), encoded by k141_223_29 or k141_256_24.
- H2O + Phosphatidylglycerophosphate (dioctadecanoyl, n-C18:0) -> Phosphatidylglycerol (dioctadecanoyl, n-C18:0) + Phosphate in the periplasm. Phosphatidylglycerol phosphate phosphatase (periplasm, n-C18:0) (EC 3.1.3.27), encoded by k141_223_29 or k141_256_24.
- H2O + Phosphatidylglycerophosphate (dioctadec-11-enoyl, n-C18:1) -> Phosphatidylglycerol (dioctadec-11-enoyl, n-C18:1) + Phosphate in the periplasm. Phosphatidylglycerol phosphate phosphatase (periplasm, n-C18:1) (EC 3.1.3.27), encoded by k141_223_29 or k141_256_24.
- H2O + Phosphatidylethanolamine (didodecanoyl, n-C12:0) -> 2-Acyl-sn-glycero-3-phosphoethanolamine (n-C12:0) + Dodecanoate (n-C12:0) + H+ in the periplasm. Phospholipase A1 (phosphatidylethanolamine, n-C12:0) (periplasm), encoded by k141_95_53.
- H2O + Phosphatidylethanolamine (ditetradecanoyl, n-C14:0) -> 2-Acyl-sn-glycero-3-phosphoethanolamine (n-C14:0) + H+ + Tetradecanoate (n-C14:0) in the periplasm. Phospholipase A1 (phosphatidylethanolamine, n-C14:0) (periplasm), encoded by k141_95_53.
- H2O + Phosphatidylethanolamine (ditetradec-7-enoyl, n-C14:1) -> 2-Acyl-sn-glycero-3-phosphoethanolamine (n-C14:1) + H+ + Tetradecenoate (n-C14:1) in the periplasm. Phospholipase A1 (phosphatidylethanolamine, n-C14:1) (periplasm), encoded by k141_95_53.
- H2O + Phosphatidylethanolamine (dihexadecanoyl, n-C16:0) -> 2-Acyl-sn-glycero-3-phosphoethanolamine (n-C16:0) + H+ + Hexadecanoate (n-C16:0) in the periplasm. Phospholipase A1 (phosphatidylethanolamine, n-C16:0) (periplasm) (EC 3.1.1.32), encoded by k141_95_53.
- H2O + Phosphatidylethanolamine (dihexadec-9enoyl, n-C16:1) -> 2-Acyl-sn-glycero-3-phosphoethanolamine (n-C16:1) + H+ + Hexadecenoate (n-C16:1) in the periplasm. Phospholipase A1 (phosphatidylethanolamine, n-C16:1) (periplasm), encoded by k141_95_53.
- H2O + Phosphatidylethanolamine (dioctadecanoyl, n-C18:0) -> 2-Acyl-sn-glycero-3-phosphoethanolamine (n-C18:0) + H+ + Octadecanoate (n-C18:0) in the periplasm. Phospholipase A1 (phosphatidylethanolamine, n-C18:0) (periplasm) (EC 3.1.1.32), encoded by k141_95_53.
- H2O + Phosphatidylethanolamine (dioctadec-11-enoyl, n-C18:1) -> 2-Acyl-sn-glycero-3-phosphoethanolamine (n-C18:1) + H+ + Octadecenoate (n-C18:1) in the periplasm. Phospholipase A1 (phosphatidylethanolamine, n-C18:1) (periplasm), encoded by k141_95_53.
- H2O + Phosphatidylethanolamine (didodecanoyl, n-C12:0) -> 1-Acyl-sn-glycero-3-phosphoethanolamine (n-C12:0) + Dodecanoate (n-C12:0) + H+ in the periplasm. Phospholipase A2 (phosphatidylethanolamine, n-C12:0) (periplasm), encoded by k141_95_53.
- 1-Acyl-sn-glycero-3-phosphoethanolamine (n-C12:0) + H2O -> Dodecanoate (n-C12:0) + Sn-Glycero-3-phosphoethanolamine + H+ in the periplasm. Lysophospholipase L1 (2-acylglycerophosphoethanolamine, n-C12:0) (periplasm), encoded by k141_237_14.
- Sn-Glycero-3-phosphoethanolamine + H2O -> Ethanolamine + Glycerol 3-phosphate + H+ in the periplasm. Glycerophosphodiester phosphodiesterase (Glycerophosphoethanolamine) (EC 3.1.4.2, 3.1.4.46), encoded by k141_107_38.
- H2O + Phosphatidylethanolamine (ditetradec-7-enoyl, n-C14:1) -> 1-Acyl-sn-glycero-3-phosphoethanolamine (n-C14:1) + H+ + Tetradecenoate (n-C14:1) in the periplasm. Phospholipase A2 (phosphatidylethanolamine, n-C14:1) (periplasm), encoded by k141_95_53.
- 1-Acyl-sn-glycero-3-phosphoethanolamine (n-C14:1) + H2O -> Sn-Glycero-3-phosphoethanolamine + H+ + Tetradecenoate (n-C14:1) in the periplasm. Lysophospholipase L1 (2-acylglycerophosphoethanolamine, n-C14:1) (periplasm), encoded by k141_237_14.
- H2O + Phosphatidylethanolamine (dihexadec-9enoyl, n-C16:1) -> 1-Acyl-sn-glycero-3-phosphoethanolamine (n-C16:1) + H+ + Hexadecenoate (n-C16:1) in the periplasm. Phospholipase A2 (phosphatidylethanolamine, n-C16:1) (periplasm), encoded by k141_95_53.
- 1-Acyl-sn-glycero-3-phosphoethanolamine (n-C16:1) + H2O -> Sn-Glycero-3-phosphoethanolamine + H+ + Hexadecenoate (n-C16:1) in the periplasm. Lysophospholipase L1 (2-acylglycerophosphoethanolamine, n-C16:1) (periplasm), encoded by k141_237_14.
- CDP-1,2-ditetradecanoylglycerol + H2O -> CMP + 2 H+ + 1,2-ditetradecanoyl-sn-glycerol 3-phosphate in the cytosol. CDP-Diacylglycerol pyrophostatase (n-C14:0) (EC 3.6.1.26), encoded by k141_20_55.
- CTP + H+ + 1,2-ditetradecanoyl-sn-glycerol 3-phosphate -> CDP-1,2-ditetradecanoylglycerol + Diphosphate in the cytosol. CDP-diacylglycerol synthetase (n-C14:0) (EC 2.7.7.41), encoded by k141_2_3 or k141_31_41.
- H2O + 1,2-ditetradecanoyl-sn-glycerol 3-phosphate -> 1,2-Diacyl-sn-glycerol (ditetradecanoyl, n-C14:0) + Phosphate in the cytosol. Phosphatidate phosphatase (n-C14:0), encoded by k141_256_24.
- 1,2-Diacyl-sn-glycerol (ditetradecanoyl, n-C14:0) + ATP -> ADP + H+ + 1,2-ditetradecanoyl-sn-glycerol 3-phosphate in the cytosol. Diacylglycerol kinase (n-C14:0), encoded by k141_235_18.
- CDP-1,2-dihexadecanoylglycerol + H2O -> CMP + 2 H+ + 1,2-dihexadecanoyl-sn-glycerol 3-phosphate in the cytosol. CDP-Diacylglycerol pyrophostatase (n-C16:0) (EC 3.6.1.26), encoded by k141_20_55.
- CTP + H+ + 1,2-dihexadecanoyl-sn-glycerol 3-phosphate -> CDP-1,2-dihexadecanoylglycerol + Diphosphate in the cytosol. CDP-diacylglycerol synthetase (n-C16:0) (EC 2.7.7.41), encoded by k141_2_3 or k141_31_41.
- H2O + 1,2-dihexadecanoyl-sn-glycerol 3-phosphate -> 1,2-Diacyl-sn-glycerol (dihexadecanoyl, n-C16:0) + Phosphate in the cytosol. Phosphatidate phosphatase (n-C16:0) (EC 3.1.3.4), encoded by k141_256_24.
- 1,2-Diacyl-sn-glycerol (dihexadecanoyl, n-C16:0) + ATP -> ADP + H+ + 1,2-dihexadecanoyl-sn-glycerol 3-phosphate in the cytosol. Diacylglycerol kinase (n-C16:0) (EC 2.7.1.107), encoded by k141_200_5 or k141_235_18.
- CDP-1,2-dioctadecanoylglycerol + H2O -> CMP + 2 H+ + 1,2-dioctadecanoyl-sn-glycerol 3-phosphate in the cytosol. CDP-Diacylglycerol pyrophostatase (n-C18:0) (EC 3.6.1.26), encoded by k141_20_55.
- CTP + H+ + 1,2-dioctadecanoyl-sn-glycerol 3-phosphate -> CDP-1,2-dioctadecanoylglycerol + Diphosphate in the cytosol. CDP-diacylglycerol synthetase (n-C18:0) (EC 2.7.7.41), encoded by k141_2_3 or k141_31_41.
- H2O + 1,2-dioctadecanoyl-sn-glycerol 3-phosphate -> 1,2-Diacyl-sn-glycerol (dioctadecanoyl, n-C18:0) + Phosphate in the cytosol. Phosphatidate phosphatase (n-C18:0), encoded by k141_256_24.
- 1,2-Diacyl-sn-glycerol (dioctadecanoyl, n-C18:0) + ATP -> ADP + H+ + 1,2-dioctadecanoyl-sn-glycerol 3-phosphate in the cytosol. Diacylglycerol kinase (n-C18:0), encoded by k141_235_18.
- CDP-1,2-dioctadec-11-enoylglycerol + H2O -> CMP + 2 H+ + 1,2-dioctadec-11-enoyl-sn-glycerol 3-phosphate in the cytosol. CDP-Diacylglycerol pyrophostatase (n-C18:1) (EC 3.6.1.26), encoded by k141_20_55.
- CTP + H+ + 1,2-dioctadec-11-enoyl-sn-glycerol 3-phosphate -> CDP-1,2-dioctadec-11-enoylglycerol + Diphosphate in the cytosol. CDP-diacylglycerol synthetase (n-C18:1) (EC 2.7.7.41), encoded by k141_2_3 or k141_31_41.
- H2O + 1,2-dioctadec-11-enoyl-sn-glycerol 3-phosphate -> 1,2-Diacyl-sn-glycerol (dioctadec-11-enoyl, n-C18:1) + Phosphate in the cytosol. Phosphatidate phosphatase (n-C18:1), encoded by k141_256_24.
- 1,2-Diacyl-sn-glycerol (dioctadec-11-enoyl, n-C18:1) + ATP -> ADP + H+ + 1,2-dioctadec-11-enoyl-sn-glycerol 3-phosphate in the cytosol. Diacylglycerol kinase (n-C18:1), encoded by k141_235_18.

Genes: k141_230_38, k141_230_37, k141_233_55, k141_233_51, k141_244_2, k141_20_24, k141_79_20, k141_233_158, k141_20_55, k141_190_92, k141_233_99, k141_58_12, k141_235_18, k141_200_5, k141_2_3, k141_31_41, k141_235_17, k141_156_55, k141_145_83, k141_107_38, k141_145_107, k141_237_14, k141_95_57, k141_256_24, k141_223_29, k141_123_214, k141_95_53, k141_48_41, k141_240_66